Fatty acid elongation in Pseudomonas putida KT2440
Subsystem of ppunew (SystemsBioinformatics/pub-data), a genome-scale metabolic model of Pseudomonas putida KT2440. It holds 17 reactions and 10 genes.
The model file names no subsystems; reactions are grouped by the subsystem or pathway that their identifiers have in BiGG, VMH, KEGG or MetaCyc, so a group may be only a fragment of its pathway.

1. (S)-Hydroxydecanoyl-CoA hydro-lyase (R04744)
   (S)-Hydroxydecanoyl-CoA ⇌ H2O + trans-Dec-2-enoyl-CoA  (cytosol)
   Genes: PP2136 [PP_2136] or PP4066 [PP_4066] or PP1412 [PP_1412] or PP1845 [PP_1845] or PP4030 [PP_4030]

2. Hexanoyl-CoA:acetyl-CoA C-acyltransferase (R04747)
   Acetyl-CoA + Hexanoyl-CoA ⇌ 3-Oxooctanoyl-CoA + CoA  (cytosol)
   Genes: PP2137 [PP_2137] or PP3280 [PP_3280]

3. (S)-Hydroxyoctanoyl-CoA:NAD+ oxidoreductase (R04745)
   (S)-Hydroxyoctanoyl-CoA + NAD+ ⇌ 3-Oxooctanoyl-CoA + H+ + NADH  (cytosol)
   Genes: PP2136 [PP_2136] or PP2047 [PP_2047] or PP0302 [PP_0302] or PP2214 [PP_2214]

4. (S)-3-Hydroxydodecanoyl-CoA:NAD+ oxidoreductase (R04741)
   (S)-3-Hydroxydodecanoyl-CoA + NAD+ ⇌ H+ + 3-Oxododecanoyl-CoA + NADH  (cytosol)
   Genes: PP2136 [PP_2136] or PP2047 [PP_2047] or PP0302 [PP_0302] or PP2214 [PP_2214]

5. Decanoyl-CoA:acetyl-CoA C-acyltransferase (R04742)
   Acetyl-CoA + Decanoyl-CoA ⇌ 3-Oxododecanoyl-CoA + CoA  (cytosol)
   Genes: PP2137 [PP_2137] or PP3280 [PP_3280]

6. (S)-3-Hydroxytetradecanoyl-CoA hydro-lyase (R04740)
   (S)-3-Hydroxytetradecanoyl-CoA ⇌ H2O + trans-Tetradec-2-enoyl-CoA  (cytosol)
   Genes: PP2136 [PP_2136] or PP4066 [PP_4066] or PP1412 [PP_1412] or PP1845 [PP_1845] or PP4030 [PP_4030]

7. Acetyl-CoA:acetyl-CoA C-acetyltransferase (R01177)
   Butanoyl-CoA + Acetyl-CoA ⇌ 3-Oxohexanoyl-CoA + CoA  (cytosol)
   Genes: PP2137 [PP_2137] or PP3280 [PP_3280]

8. (S)-Hydroxyhexanoyl-CoA:NAD+ oxidoreductase (R04748)
   (S)-Hydroxyhexanoyl-CoA + NAD+ ⇌ 3-Oxohexanoyl-CoA + H+ + NADH  (cytosol)
   Genes: PP2136 [PP_2136] or PP2047 [PP_2047] or PP0302 [PP_0302] or PP2214 [PP_2214]

9. (S)-Hydroxyhexanoyl-CoA hydro-lyase (R04749)
   (S)-Hydroxyhexanoyl-CoA ⇌ H2O + trans-Hex-2-enoyl-CoA  (cytosol)
   Genes: PP2136 [PP_2136] or PP4066 [PP_4066] or PP1412 [PP_1412] or PP1845 [PP_1845] or PP4030 [PP_4030]

10. (S)-3-Hydroxydodecanoyl-CoA hydro-lyase (R04170)
   (S)-3-Hydroxydodecanoyl-CoA ⇌ H2O + 2-trans-Dodecenoyl-CoA  (cytosol)
   Genes: PP2136 [PP_2136] or PP4066 [PP_4066] or PP1412 [PP_1412] or PP1845 [PP_1845] or PP4030 [PP_4030]

11. Myristoyl-CoA:acetylCoA C-myristoyltransferase (R03991)
   Acetyl-CoA + Tetradecanoyl-CoA ⇌ 3-Oxopalmitoyl-CoA + CoA  (cytosol)
   Genes: PP2137 [PP_2137] or PP3280 [PP_3280]

12. (S)-3-Hydroxyhexadecanoyl-CoA:NAD+ oxidoreductase (R04737)
   (S)-3-Hydroxyhexadecanoyl-CoA + NAD+ ⇌ 3-Oxopalmitoyl-CoA + H+ + NADH  (cytosol)
   Genes: PP2136 [PP_2136] or PP2047 [PP_2047] or PP0302 [PP_0302] or PP2214 [PP_2214]

13. (S)-3-Hydroxyhexadecanoyl-CoA hydro-lyase (R04738)
   (S)-3-Hydroxyhexadecanoyl-CoA ⇌ H2O + trans-Hexadec-2-enoyl-CoA  (cytosol)
   Genes: PP2136 [PP_2136] or PP4066 [PP_4066] or PP1412 [PP_1412] or PP1845 [PP_1845] or PP4030 [PP_4030]

14. (S)-Hydroxyoctanoyl-CoA hydro-lyase (R04746)
   (S)-Hydroxyoctanoyl-CoA ⇌ H2O + trans-Oct-2-enoyl-CoA  (cytosol)
   Genes: PP2136 [PP_2136] or PP4066 [PP_4066] or PP1412 [PP_1412] or PP1845 [PP_1845] or PP4030 [PP_4030]

15. Lauroyl-CoA:acetyl-CoA C-acyltransferase (R03858)
   Acetyl-CoA + Lauroyl-CoA ⇌ 3-Oxotetradecanoyl-CoA + CoA  (cytosol)
   Genes: PP2137 [PP_2137] or PP3280 [PP_3280]

16. (S)-Hydroxydecanoyl-CoA:NAD+ oxidoreductase (R04743)
   (S)-Hydroxydecanoyl-CoA + NAD+ ⇌ H+ + 3-Oxodecanoyl-CoA + NADH  (cytosol)
   Genes: PP2136 [PP_2136] or PP2047 [PP_2047] or PP0302 [PP_0302] or PP2214 [PP_2214]

17. Octanoyl-CoA:acetyl-CoA C-acyltransferase (R03778)
   Acetyl-CoA + Octanoyl-CoA ⇌ 3-Oxodecanoyl-CoA + CoA  (cytosol)
   Genes: PP2137 [PP_2137] or PP3280 [PP_3280]